Nucleotides in an organism or community that the file does not name
Subsystem of SRR9221975.asm1 (Gibbons-Lab/2021_microbiome_course_data), a genome-scale metabolic model of an organism or community that the file does not name. It holds 5 reactions and 2 genes.
The model file names no subsystems; reactions are grouped by the subsystem or pathway that their identifiers have in BiGG, VMH, KEGG or MetaCyc, so a group may be only a fragment of its pathway.

1. Adenylate kinase (d form) (ADKd)
   DAMP + DATP <=> 2 DADP  (cytosol)
   Genes: k79_129_56

2. ADPglucose diphosphatase (ADPGLC), EC 3.6.1.13, 3.6.1.21, 3.6.1.9
   ADPglucose + H2O => AMP + D-Glucose 1-phosphate + 2 H+  (cytosol)
   Genes: k79_155_54

3. Adenylate kinase (CPK1)
   CMP + CTP <=> 2 CDP  (cytosol)
   Genes: k79_129_56

4. Adenylate kinase (CYTK2_1)
   CTP + DCMP <=> CDP + DCDP  (cytosol)
   Genes: k79_129_56

5. Sulfate adenylyltransferase (SADT), EC 2.7.7.4
   ATP + H+ + Sulfate => Adenosine 5'-phosphosulfate + Diphosphate  (cytosol)

Genes: k79_129_56, k79_155_54